One subsystem of agita_genomic (mishakula-group/Dechloromonas_agitata_GSM), a genome-scale metabolic model of an organism or community that the file does not name: 3 reactions and 2 genes.

- Succinyl-CoA-c0 + Meglutol ⇌ Succinate-c0 + HMG-CoA in the cytosol. succinyl-CoA:3-hydroxy-3-methylglutarate CoA-transferase (EC 2.8.3.13), no gene assigned.
- 2-Oxoglutarate-c0 + 5-Aminopentanoate-c0 ⇌ L-Glutamate-c0 + 5-Oxopentanoate-c0 in the cytosol. 5-Aminopentanoate:2-oxoglutarate aminotransferase (EC 2.6.1.48), no gene assigned.
- H2O-c0 + NAD-c0 + 5-Oxopentanoate-c0 ⇌ 2 H+-c0 + NADH-c0 + Glutarate-c0 in the cytosol. glutarate-semialdehyde:NAD+ oxidoreductase (EC 1.2.1.20), encoded by NZ_KI912532_1_1338063_1336603 or NZ_KI912532_1_1972421_1970919.

Subsystem: L-lysine degradation IV